One subsystem of 2702.99 (emmamglass/bacterialvaginosis_interactions), a genome-scale metabolic model of Gardnerella vaginalis: 7 reactions and 4 genes.
The model file names no subsystems; reactions are grouped by the subsystem or pathway that their identifiers have in BiGG, VMH, KEGG or MetaCyc, so a group may be only a fragment of its pathway.
Gene identifiers with a prefix, such as gvh:HMPREF9231_0993, appear to be sequence matches in KEGG and can belong to other species.

- 1-4-Dihydroxy-2-naphthoate + Phytyl diphosphate → Demethylphylloquinone + CO2 + PPi + 2 H+ in the cytosol. rxn04673 (EC 2.5.1.-), encoded by gvh:HMPREF9231_0993.
- S-Adenosyl-L-methionine + Demethylphylloquinone → Vitamin K1 + S-Adenosyl-homocysteine + H+ in the cytosol. rxn04674 (EC 2.1.1.163), encoded by limn:HKT17_03515.
- 2-Polyprenyl-6-methoxy-1,4-benzoquinone + S-Adenosyl-L-methionine ⇌ 2-Polyprenyl-3-methyl-6-methoxy-1,4-benzoquinone + S-Adenosyl-homocysteine + H+ in the cytosol. R08774 (EC 2.1.1.201), encoded by limn:HKT17_03515.
- S-Adenosyl-L-methionine + 2dmmq7 ⇌ mql7 + S-Adenosyl-homocysteine + H+ in the cytosol. S-Adenosyl-L-Methione:Demethylmenaquinone Methyltransferase (EC 2.1.1.163), encoded by limn:HKT17_03515.
- Demethylmenaquinol + S-Adenosyl-L-methionine ⇌ Menaquinol + S-Adenosyl-homocysteine + H+ in the cytosol. S-adenosyl-L-methione:demethylmenaquinol methyltransferase (EC 2.1.1.163), encoded by limn:HKT17_03515.
- L-Tyrosine + 2-Oxoglutarate ⇌ p-hydroxyphenylpyruvate + L-Glutamate in the cytosol. Tyrosine Transaminase (EC 2.6.1.1, 2.6.1.5, 2.6.1.57), encoded by gvg:HMPREF0421_20325 or gvh:HMPREF9231_0222.
- 2-Octaprenyl-6-methoxy-1,4-benzoquinone + S-Adenosyl-L-methionine → 2-Octaprenyl-3-methyl-6-methoxy-1,4-benzoquinone + S-Adenosyl-homocysteine + H+ in the cytosol. rxn03397_c (EC 2.1.1.201), encoded by limn:HKT17_03515.

Genes: gvh:HMPREF9231_0993, gvg:HMPREF0421_20325, gvh:HMPREF9231_0222, limn:HKT17_03515

Subsystem: Ubiquinone and other terpenoid-quinone biosynthesis